AGORA2 Salmonella enterica subsp enterica serovar Hartford str 06 0676: Steroid metabolism
Organism: Salmonella enterica subsp enterica serovar Hartford str 06 0676
4 reactions and 6 genes.

1. 3alpha,7alpha,24-trihydroxy-5beta-cholestanoyl-CoA oxidoreductase (NAD)
   25(S)-trihydroxycoprostanoyl-CoA + Nicotinamide adenine dinucleotide <=> 3a,7a-Dihydroxy-5b-24-oxocholestanoyl-CoA + proton + Nicotinamide adenine dinucleotide - reduced  (cytosol)
   Genes: B387_RS0106575 or B387_RS0119735

2. cholesterol ester acylhydrolase
   Water + cholesterol ester <=> R total 2 position + cholesterol + proton  (cytosol)
   Genes: WP_000210992.1

3. 11-Deoxycorticosterone ketol-isomerase
   11-deoxycorticosterone <=> 20-Hydroxy-3-oxopregn-4-en-21-al  (cytosol)
   Genes: WP_000724126.1 or B387_RS0110065

4. Steryl-Sulfatase, EC 3.1.6.2
   3beta-hydroxyandrost-5-en-17-one 3-sulfate(1-) + Water => 3beta-hydroxyandrost-5-en-17-one + proton + sulfate  (cytosol)
   Genes: B387_RS0113220

Genes: B387_RS0106575, B387_RS0119735, WP_000210992.1, WP_000724126.1, B387_RS0110065, B387_RS0113220